One subsystem of SK_OV_3_Zielinski_2017_core (PhysiCelldFBA/dfba_sbml_models), a genome-scale metabolic model of Homo sapiens: 4 reactions and 4 genes.
The model file names no subsystems; reactions are grouped by the subsystem or pathway that their identifiers have in BiGG, VMH, KEGG or MetaCyc, so a group may be only a fragment of its pathway.

- L-Aspartate + ATP + L-Citrulline -> AMP + N(omega)-(L-Arginino)succinate + H+ + Diphosphate in the cytosol. argininosuccinate synthase (EC 6.3.4.5), encoded by ASS1 or ASS1.
- N(omega)-(L-Arginino)succinate <-> L-Arginine + Fumarate in the cytosol. argininosuccinate lyase (EC 4.3.2.1), encoded by ASL.
- 2 ATP + L-Glutamine + H2O + Bicarbonate -> 2 ADP + Carbamoyl phosphate + L-Glutamate + 2 H+ + Phosphate in the cytosol. carbamoyl-phosphate synthase (glutamine-hydrolysing) (EC 6.3.5.5), encoded by CAD.
- 1-Pyrroline-5-carboxylate + 2 H+ + NADPH <-> NADP+ + L-Proline in the mitochondrion. pyrroline-5-carboxylate reductase (m) (EC 1.5.1.2), encoded by PYCR1 or PYCR1.

Subsystem: Arginine and proline metabolism